SRR22360833_bin.12 (ParkinsonLab/Chicken_microbiome): glycogen degradation II
Organism: an organism or community that the file does not name
6 reactions and 3 genes.

1. D-Ribose 1,5-phosphomutase (rxn00778_c0), EC 5.4.2.7, 2.7.5.6
   Ribose 1-phosphate ⇌ ribose-5-phosphate  (cytosol)
   Genes: k141_74653_2025_3200

2. Amylomaltase (maltotriose) (rxn08126_c0), EC 3.2.1.33, 2.4.1.25, 2.4.1.3
   Maltose + Amylotriose ⇌ D-Glucose + Maltotetraose  (cytosol)
   Genes: k141_18452_1449_2918 or k141_63328_19987_21459

3. Amylomaltase (maltotetraose) (rxn08127_c0), EC 3.2.1.33, 2.4.1.25, 2.4.1.3
   Maltose + Maltotetraose ⇌ D-Glucose + Maltopentaose  (cytosol)
   Genes: k141_18452_1449_2918 or k141_63328_19987_21459

4. Amylomaltase (maltopentaose) (rxn08128_c0), EC 3.2.1.33, 2.4.1.25, 2.4.1.3
   Maltose + Maltopentaose ⇌ D-Glucose + Maltohexaose  (cytosol)
   Genes: k141_18452_1449_2918 or k141_63328_19987_21459

5. Amylomaltase (maltohexaose) (rxn08129_c0), EC 3.2.1.33, 2.4.1.25, 2.4.1.3
   Maltose + Maltohexaose ⇌ D-Glucose + Maltoheptaose  (cytosol)
   Genes: k141_18452_1449_2918 or k141_63328_19987_21459

6. D-Ribose 1,5-phosphomutase (rxn15115_c0), EC 5.4.2.7, 2.7.5.6
   Ribose 1-phosphate ⇌ alpha-D-Ribose 5-phosphate  (cytosol)
   Genes: k141_74653_2025_3200

Genes: k141_74653_2025_3200, k141_18452_1449_2918, k141_63328_19987_21459